One subsystem of KBase model GCF_001677275.1, a genome-scale metabolic model of Vibrio breoganii: 8 reactions and 9 genes.
The model file names no subsystems; reactions are grouped by the subsystem or pathway that their identifiers have in BiGG, VMH, KEGG or MetaCyc, so a group may be only a fragment of its pathway.

reaction | equation | compartment | EC | gene rule | PMID
(2S,3S)-3-hydroxy-2-methylbutanoyl-CoA:NAD+ oxidoreductase | NAD + 2-methyl-3-hydroxy-butyryl-CoA <-> NADH + H+ + 2-Methylacetoacetyl-CoA | cytosol | 1.1.1.178, 1.1.1.35 | A6E01_RS12975 and A6E01_RS08575 | -
acetyl-CoA:propanoyl-CoA 2-C-acetyltransferase | Acetyl-CoA + Propionyl-CoA <-> CoA + 2-Methylacetoacetyl-CoA | cytosol | 2.3.1.16, 2.3.1.9 | A6E01_RS08580 and A6E01_RS12980 | -
L-Isoleucine:2-oxoglutarate aminotransferase | 2-Oxoglutarate + L-Isoleucine <-> L-Glutamate + 3MOP | cytosol | 2.6.1.42 | A6E01_RS00150 | -
L-Valine:2-oxoglutarate aminotransferase | 2-Oxoglutarate + L-Valine <-> L-Glutamate + 3-Methyl-2-oxobutanoate | cytosol | 2.6.1.42, 2.6.1.6 | A6E01_RS00150 | -
L-Leucine:2-oxoglutarate aminotransferase | 2-Oxoglutarate + L-Leucine <-> L-Glutamate + 4MOP | cytosol | 2.6.1.42, 2.6.1.6, 2.6.1.67 | A6E01_RS00150 | -
(S)-3-Hydroxyisobutyryl-CoA hydro-lyase | H2O + Methacrylyl-CoA <-> (S)-3-Hydroxyisobutyryl-CoA | cytosol | 4.2.1.17 | A6E01_RS12975 and A6E01_RS13440 and A6E01_RS08575 and A6E01_RS07795 | -
(2S,3S)-3-Hydroxy-2-methylbutanoyl-CoA hydro-liase | 2-methyl-3-hydroxy-butyryl-CoA <-> H2O + Tiglyl-CoA | cytosol | 4.2.1.17 | A6E01_RS12975 and A6E01_RS13440 and A6E01_RS08575 and A6E01_RS07795 | -
L-Alanine:3-oxopropanoate aminotransferase | L-Alanine + 3-Oxo-2-methylpropanoate <-> Pyruvate + L-3-Amino-isobutyrate | cytosol | 2.6.1.18 | A6E01_RS17960 and A6E01_RS17915 | -

Subsystem: Valine, leucine and isoleucine degradation